One subsystem of AGORA2 Salmonella enterica subsp enterica serovar Montevideo str 4441 H, a genome-scale metabolic model of Salmonella enterica subsp enterica serovar Montevideo str 4441 H, version 2.01: 8 reactions and 9 genes.

1. 4 hydroxybenzoate carboxy lyase phenol forming
   4-hydroxybenzoate + proton <=> Carbon dioxide + Phenol  (cytosol)
   Genes: SEEM41H_RS08450

2. Aryl dialkyl phosphate hydrolase
   Aryl dialkyl phosphate + Water <=> Dialkyl phosphate + proton + Phenol  (cytosol)
   Genes: SEEM41H_RS04290 or WP_001530701.1

3. 4-Nitrophenyl phosphate phosphohydrolase, EC 3.1.3.1, 3.1.3.2, 3.1.3.41
   4-nitrophenyl phosphate(2-) + Water => proton + hydrogenphosphate + 4-Hydroxynitrobenzene, p-Nitrophenol  (cytosol)
   Genes: WP_000217910.1 or WP_000985570.1

4. ATP:anthranilate N-adenylyltransferase
   anthranilate + ATP <=> N-Adenylylanthranilate + Diphosphate  (cytosol)
   Genes: SEEM41H_RS19325

5. 4-aminobenzoate,NADPH:oxygen oxidoreductase (1-hydroxylating, decarboxylating)
   4-Aminobenzoate + 2 proton + Nicotinamide adenine dinucleotide phosphate - reduced + O2 => 4-Aminophenol + Carbon dioxide + Water + Nicotinamide adenine dinucleotide phosphate  (cytosol)
   Genes: SEEM41H_RS00280

6. 4-aminobenzoate,NADH:oxygen oxidoreductase (1-hydroxylating, decarboxylating)
   4-Aminobenzoate + 2 proton + Nicotinamide adenine dinucleotide - reduced + O2 => 4-Aminophenol + Carbon dioxide + Water + Nicotinamide adenine dinucleotide  (cytosol)
   Genes: SEEM41H_RS00280

7. Acylamide aminohydrolase, EC 3.5.1.4
   Benzamide + Water => benzoate + Ammonium  (cytosol)
   Genes: SEEM41H_RS04715

8. Dihydrophloroglucinol hydrolase
   Dihydrophloroglucinol + Water <=> 3-Hydroxy-5-oxohexanoate + proton  (cytosol)
   Genes: SEEM41H_RS11200

Subsystem: Aminobenzoate degradation